Cardiolipin Biosynthesis CL(i-12:0/i-24:0/a-17:0/i-19:0) (SMP0054682, PW055590)

Organism: Homo sapiens
Category: Disease

Description
Cardiolipin (CL) is an important component of the inner mitochondrial membrane where it constitutes about 20% of the total lipid composition. It is essential for the optimal function of numerous enzymes that are involved in mitochondrial energy metabolism. (Wikipedia) Cardiolipin biosynthesis occurs mainly in the mitochondria, but there also exists an alternative synthesis route for CDP-diacylglycerol that takes place in the endoplasmic reticulum. This second route may supplement this pathway. All membrane-localized enzymes are coloured dark green in the image. First, dihydroxyacetone phosphate (or glycerone phosphate) from glycolysis is used by the cytosolic enzyme glycerol-3-phosphate dehydrogenase [NAD(+)] to synthesize sn-glycerol 3-phosphate. Second, the mitochondrial outer membrane enzyme glycerol-3-phosphate acyltransferase esterifies an acyl-group to the sn-1 position of sn-glycerol 3-phosphate to form 1-acyl-sn-glycerol 3-phosphate (lysophosphatidic acid or LPA). Third, the enzyme 1-acyl-sn-glycerol-3-phosphate acyltransferase converts LPA into phosphatidic acid (PA or 1,2-diacyl-sn-glycerol 3-phosphate) by esterifying an acyl-group to the sn-2 position of the glycerol backbone. PA is then transferred to the inner mitochondrial membrane to continue cardiolipin synthesis. Fourth, magnesium-dependent phosphatidate cytidylyltransferase catalyzes the conversion of PA into CDP-diacylglycerol. Fifth, CDP-diacylglycerol--glycerol-3-phosphate 3-phosphatidyltransferase synthesizes phosphatidylglycerophosphate (PGP). Sixth, phosphatidylglycerophosphatase and protein-tyrosine phosphatase dephosphorylates PGP to form phosphatidylglycerol (PG). Last, cardiolipin synthase catalyzes the synthesis of cardiolipin by transferring a phosphatidyl group from a second CDP-diacylglycerol to PG. It requires a divalent metal cation cofactor. Newly synthesized cardiolipins undergo remodeling, a process carried out by the enzyme tafazzin. A mutated tafazzin gene disrupts this post-synthetic remodeling and causes Barth syndrome (BTHS), an X-linked human disease (PMID: 16973164). BTHS patients seem to lack acyl specificity and consequently, many potential cardiolipin species can exist (PMID: 16226238).

Reactions and transport
1. NADH + Dihydroxyacetone phosphate + Hydrogen Ion => NAD + Glycerol 3-phosphate; catalysed by Glycerol-3-phosphate dehydrogenase [NAD(+)], cytoplasmic (GPD1)
2. Isododecanoyl-CoA + Glycerol 3-phosphate => Coenzyme A + LPA(i-12:0/0:0); catalysed by Glycerol-3-phosphate acyltransferase 1, mitochondrial (GPAM)
3. LPA(i-12:0/0:0) + Isotetracosanoyl-CoA => Coenzyme A + PA(i-12:0/i-24:0); catalysed by 1-acyl-sn-glycerol-3-phosphate acyltransferase epsilon (AGPAT5)
4. PA(i-12:0/i-24:0) + Cytidine triphosphate => CDP-DG(i-12:0/i-24:0) + Pyrophosphate; catalysed by Phosphatidate cytidylyltransferase 2 (CDS2); EC 2.7.7.41
5. CDP-DG(i-12:0/i-24:0) + Glycerol 3-phosphate => Cytidine monophosphate + PGP(i-12:0/i-24:0); catalysed by CDP-diacylglycerol--glycerol-3-phosphate 3-phosphatidyltransferase, mitochondrial (PGS1); EC 2.7.8.5
6. Water + PGP(i-12:0/i-24:0) => PG(i-12:0/i-24:0) + Phosphate; catalysed by Phosphatidylglycerophosphatase and protein-tyrosine phosphatase 1 (PTPMT1)
7. PG(i-12:0/i-24:0) + CDP-DG(a-17:0/i-19:0) => Cytidine monophosphate + CL(i-12:0/i-24:0/a-17:0/i-19:0); catalysed by Cardiolipin synthase (CRLS1)

Linked pathways
Glycolysis via Dihydroxyacetone phosphate

Proteins
Phosphatidate cytidylyltransferase 2 (CDS2, O95674); Cardiolipin synthase (CRLS1, Q9UJA2); CDP-diacylglycerol--glycerol-3-phosphate 3-phosphatidyltransferase, mitochondrial (PGS1, Q32NB8); Glycerol-3-phosphate acyltransferase 1, mitochondrial (GPAM, Q9HCL2); Glycerol-3-phosphate dehydrogenase [NAD(+)], cytoplasmic (GPD1, P21695); Phosphatidylglycerophosphatase and protein-tyrosine phosphatase 1 (PTPMT1, Q8WUK0); 1-acyl-sn-glycerol-3-phosphate acyltransferase epsilon (AGPAT5, Q9NUQ2)

Metabolites
CDP-DG(a-17:0/i-19:0); CDP-DG(i-12:0/i-24:0); CL(i-12:0/i-24:0/a-17:0/i-19:0); Coenzyme A; Cytidine monophosphate; Cytidine triphosphate; Dihydroxyacetone phosphate; Glycerol 3-phosphate; Hydrogen Ion; Isododecanoyl-CoA; Isotetracosanoyl-CoA; LPA(i-12:0/0:0); NAD; NADH; PA(i-12:0/i-24:0); PG(i-12:0/i-24:0); PGP(i-12:0/i-24:0); Phosphate; Pyrophosphate; Water

References
PMID 16678169, PMID 21173190, PMID 22409430, PMID 18238778, PMID 16460752, PMID 24549054, PMID 7772607, PMID 14702039, PMID 17974005